Acarbose and validamycin biosynthesis - Acidovorax sp. KKS102
KEGG pathway ack00525
Organism: Acidovorax sp. KKS102 (Prokaryotes > Bacteria > Betaproteobacteria > Acidovorax)
Projected from a reference pathway through KEGG orthologs, so not all of it need apply to this organism.
Class: Metabolism > Biosynthesis of other secondary metabolites

## Reactions
* D-Glucose 1-phosphate => dTDP-glucose. dTTP + D-Glucose 1-phosphate <=> Diphosphate + dTDP-glucose (R02328, EC 2.7.7.24). Catalysed by glucose-1-phosphate thymidylyltransferase: C380_03085.
* dTDP-glucose => dTDP-4-oxo-6-deoxy-D-glucose. dTDP-glucose <=> dTDP-4-oxo-6-deoxy-D-glucose + H2O (R06513, EC 4.2.1.46). Catalysed by dTDP-glucose 4,6-dehydratase: C380_03075.

## Compounds on the reference map, across all species
D-Glucose 1-phosphate; dTDP-glucose; dTDP-4-amino-4,6-dideoxy-D-glucose; Acarbose; dTDP-4-oxo-6-deoxy-D-glucose; Validamycin A; 2-epi-5-epi-Valiolone; 2-epi-5-epi-Valiolone 7-phosphate; 5-epi-Valiolone 7-phosphate; 5-epi-Valiolone; 2-Keto-5-epi-valiolone; Valienone; Valienone 7-phosphate; Salbostatin; Cetoniacytone A; Validoxylamine A; alpha-D-Sedoheptulopyranose 7-phosphate; Acarbose 7IV-phosphate; 5-epi-Valiolol 7-phosphate; 1-epi-Valienol 7-phosphate; 1,7-Diphospho-1-epi-valienol; NDP-1-epi-valienol 7-phosphate; dTDP-acarviose-7-phosphate; 1-epi-Valienol 1-phosphate; NDP-1-epi-valienol; Salbostatin 6'-phosphate; Validamine 7-phosphate; Validone 7-phosphate; Validoxylamine A 7'-phosphate; 2-Amino-5-epi-valiolone; 2-Aminovalienone; Cetoniacytone B; Validamycin B; Valienol 1-phosphate; GDP-valienol; Valienol 7-phosphate

## Related pathways
* Pentose phosphate pathway; Amino sugar and nucleotide sugar metabolism
